AGORA2 Streptococcus agalactiae GB00975: Cholesterol metabolism
Organism: Streptococcus agalactiae GB00975
4 reactions and 3 genes.

1. Dimethylallyltranstransferase, EC 2.5.1.1
   Dimethylallyl diphosphate + Isopentenyl diphosphate -> Geranyl diphosphate + Diphosphate  (cytosol)
   Genes: unknown gene and SAG0374_RS121320 and unknown genes
   Rhea 22411; KEGG R01658; MetaNetX MNXR97512

2. Geranyltranstransferase, EC 2.5.1.10
   Geranyl diphosphate + Isopentenyl diphosphate -> Farnesyl diphosphate + Diphosphate  (cytosol)
   Genes: (SAG0374_RS121320 and unknown genes or SAG0374_RS121320
   Rhea 19364; KEGG R02003; MetaNetX MNXR99634

3. Farnesyltranstransferase, EC 2.5.1.29
   Farnesyl diphosphate + Isopentenyl diphosphate -> 2-trans,6-trans,10-trans-geranylgeranyl diphosphate(3-) + Diphosphate  (cytosol)
   Genes: SAG0374_RS117675
   MetaNetX MNXR55435

4. Farnesyltranstransferase (Trans, Trans, Cis-Geranylgeranyl Diphosphate-Generating), EC 2.5.1.-
   Farnesyl diphosphate + Isopentenyl diphosphate -> Diphosphate + trans,trans,cis-Geranylgeranyl diphosphate  (cytosol)
   Genes: SAG0374_RS119845
   MetaNetX MNXR99666

Genes: SAG0374_RS121320, SAG0374_RS117675, SAG0374_RS119845